SRR22360819_bin.4 (ParkinsonLab/Chicken_microbiome): pyrimidine deoxyribonucleotides de novo biosynthesis II
Organism: an organism or community that the file does not name
23 reactions and 4 genes.

1. NAD+ phosphohydrolase, EC 3.6.1.23, 3.6.1.9, 3.6.1.19
   H2O + NAD => 2 H+ + AMP + Nicotinamide ribonucleotide  (cytosol)
   Genes: k141_49781_3179_4501
   KEGG R00103; MetaNetX MNXR101861

2. FAD nucleotidohydrolase, EC 3.6.1.23, 3.6.1.9, 3.6.1.19
   H2O + FAD => 2 H+ + AMP + FMN  (cytosol)
   Genes: k141_49781_3179_4501
   KEGG R00160; MetaNetX MNXR99209

3. TMDSf, EC 2.1.1.45
   5-10-Methylenetetrahydrofolate + dUMP + FMNH2 <=> H+ + FMN + Tetrahydrofolate + dTMP  (cytosol)
   Genes: k141_102263_19874_19083

4. ATP:dTMP phosphotransferase, EC 2.7.4.12, 2.7.4.13, 2.7.4.9
   H+ + ATP + dTMP <=> ADP + dTDP  (cytosol)
   Genes: k141_100002_2673_2092
   KEGG R02094; MetaNetX MNXR97804

5. UDP-glucose glucophosphohydrolase, EC 3.6.1.23, 3.6.1.9, 3.6.1.19
   H2O + UDP-glucose => 2 H+ + UMP + Glucose-1-phosphate  (cytosol)
   Genes: k141_49781_3179_4501
   MetaNetX MNXR105070

6. GTP diphosphohydrolase (diphosphate-forming), EC 3.6.1.23, 3.6.1.9, 3.6.1.19
   H2O + GTP => 2 H+ + PPi + GMP  (cytosol)
   Genes: k141_49781_3179_4501
   KEGG R00426; MetaNetX MNXR102052

7. 3'-phosphoadenylyl-sulfate sulfohydrolase, EC 3.6.1.23, 3.6.1.9, 3.6.1.19
   H2O + 3-phosphoadenylylsulfate => 2 H+ + Adenosine 3-5-bisphosphate + Sulfate  (cytosol)
   Genes: k141_49781_3179_4501
   KEGG R00507; MetaNetX MNXR102378

8. Uridine triphosphate pyrophosphohydrolase, EC 3.6.1.23, 3.6.1.9, 3.6.1.19
   H2O + UTP => 2 H+ + PPi + UMP  (cytosol)
   Genes: k141_49781_3179_4501
   KEGG R00662; MetaNetX MNXR102055

9. Inosine 5'-triphosphate pyrophosphohydrolase, EC 3.6.1.23, 3.6.1.9, 3.6.1.19
   H2O + ITP => 2 H+ + PPi + IMP  (cytosol)
   Genes: k141_49781_3179_4501
   KEGG R00720; MetaNetX MNXR102056

10. XTP pyrophosphohydrolase, EC 3.6.1.23, 3.6.1.9, 3.6.1.19
   H2O + XTP => 2 H+ + PPi + XMP  (cytosol)
   Genes: k141_49781_3179_4501
   KEGG R02720; MetaNetX MNXR102051

11. Deamino-NAD+ nucleotidohydrolase, EC 3.6.1.23, 3.6.1.9, 3.6.1.19
   H2O + Deamido-NAD => 2 H+ + AMP + Nicotinate ribonucleotide  (cytosol)
   Genes: k141_49781_3179_4501
   KEGG R03004; MetaNetX MNXR97624

12. Dephospho-CoA nucleotidohydrolase, EC 3.6.1.23, 3.6.1.9, 3.6.1.19
   H2O + Dephospho-CoA => 2 H+ + AMP + Phosphopantetheine  (cytosol)
   Genes: k141_49781_3179_4501
   KEGG R03036; MetaNetX MNXR97763

13. 2'-Deoxyinosine-5'-triphosphate pyrophosphohydrolase, EC 3.6.1.23, 3.6.1.9, 3.6.1.19
   H2O + dITP => 2 H+ + PPi + dIMP  (cytosol)
   Genes: k141_49781_3179_4501
   KEGG R03531; MetaNetX MNXR102050

14. Dinucleotide nucleotidohydrolase, EC 3.6.1.23, 3.6.1.9, 3.6.1.19
   H2O + Dinucleotide => 2 Mononucleotide  (cytosol)
   Genes: k141_49781_3179_4501
   KEGG R00056; MetaNetX MNXR106363

15. inosine triphosphate pyrophosphatase, EC 3.6.1.23, 3.6.1.9, 3.6.1.19
   H2O + 6-Thioinosine-5'-triphosphate => H+ + PPi + 6-Thioinosine 5'-monophosphate  (cytosol)
   Genes: k141_49781_3179_4501
   KEGG R08243; MetaNetX MNXR111800

16. Anaerobic Adenosine desoxribonucleotide-triphosphate reductase, EC 1.1.98.6
   H+ + ATP + Formate => H2O + CO2 + dATP  (cytosol)
   Genes: k141_171229_4535_2772

17. Anaerobic Cytosine desoxribonucleotide-triphosphate reductase, EC 1.1.98.6
   H+ + CTP + Formate => H2O + CO2 + dCTP  (cytosol)
   Genes: k141_171229_4535_2772

18. Anaerobic Guanine desoxribonucleotide-triphosphate reductase, EC 1.1.98.6
   H+ + GTP + Formate => H2O + CO2 + dGTP  (cytosol)
   Genes: k141_171229_4535_2772

19. 2'-Deoxyguanosine 5'-triphosphate diphosphohydrolase, EC 3.6.1.23, 3.6.1.9, 3.6.1.19
   H2O + dGTP => 2 H+ + PPi + dGMP  (cytosol)
   Genes: k141_49781_3179_4501
   KEGG R01855; MetaNetX MNXR102049

20. Anaerobic Uridine desoxribonucleotide-triphosphate reductase, EC 1.1.98.6
   H+ + UTP + Formate => H2O + CO2 + dUTP  (cytosol)
   Genes: k141_171229_4535_2772

21. dUTP nucleotidohydrolase, EC 3.6.1.23, 3.6.1.9, 3.6.1.19
   H2O + dUTP => 2 H+ + PPi + dUMP  (cytosol)
   Genes: k141_49781_3179_4501
   KEGG R02100; MetaNetX MNXR97822

22. ATP:dUMP phosphotransferase, EC 2.7.4.12, 2.7.4.13, 2.7.4.9
   H+ + ATP + dUMP <=> ADP + dUDP  (cytosol)
   Genes: k141_100002_2673_2092
   KEGG R02098; MetaNetX MNXR105160

23. 5,10-Methylenetetrahydrofolate:dUMP C-methyltransferase, EC 2.1.1.45
   5-10-Methylenetetrahydrofolate + dUMP => dTMP + Dihydrofolate  (cytosol)
   Genes: k141_102263_19874_19083
   KEGG R02101; MetaNetX MNXR104889

Genes: k141_49781_3179_4501, k141_100002_2673_2092, k141_102263_19874_19083, k141_171229_4535_2772